Lipopolysaccharide Biosynthesis / Recycling in an organism or community that the file does not name
Subsystem of F2R14 (sirno/niche_expansion_data), a genome-scale metabolic model of an organism or community that the file does not name. It holds 50 reactions and 25 genes.
The model file names no subsystems; reactions are grouped by the subsystem or pathway that their identifiers have in BiGG, VMH, KEGG or MetaCyc, so a group may be only a fragment of its pathway.

1. KDO(2)-lipid IV A transport via ABC system (periplasm to extracellular)
   ATP [cytosol] + H2O [cytosol] + KDO(2)-lipid IV(A) [periplasm] → ADP [cytosol] + H+ [cytosol] + Phosphate [cytosol] + KDO(2)-lipid IV(A) [extracellular space]
   Genes: SEED_fig_6666666_304703_peg_139 or (SEED_fig_6666666_304703_peg_139 and SEED_fig_6666666_304703_peg_2418) or (SEED_fig_6666666_304703_peg_138 and SEED_fig_6666666_304703_peg_139 and SEED_fig_6666666_304703_peg_2417)

2. 3-deoxy -D-manno-octulosonic -acid 8-phosphate synthase, EC 2.5.1.55
   D-Arabinose 5-phosphate + H2O + Phosphoenolpyruvate → 3-Deoxy-D-manno-octulosonate 8-phosphate + Phosphate  (cytosol)
   Genes: SEED_fig_6666666_304703_peg_2427

3. 3-deoxy-manno-octulosonate-8-phosphatase, EC 3.1.3.45
   H2O + 3-Deoxy-D-manno-octulosonate 8-phosphate → 3-Deoxy-D-manno-2-octulosonate + Phosphate  (cytosol)

4. 3-deoxy-manno-octulosonate cytidylyltransferase, EC 2.7.7.38
   CTP + 3-Deoxy-D-manno-2-octulosonate → CMP-3-deoxy-D-manno-octulosonate + Diphosphate  (cytosol)
   Genes: SEED_fig_6666666_304703_peg_148

5. 3-deoxy-D-manno-octulosonic acid transferase, EC 2.4.99.12
   CMP-3-deoxy-D-manno-octulosonate + 2,3,2'3'-Tetrakis(beta-hydroxymyristoyl)-D-glucosaminyl-1,6-beta-D-glucosamine 1,4'-bisphosphate → CMP + H+ + KDO-lipid IV(A)  (cytosol)
   Genes: SEED_fig_6666666_304703_peg_375

6. 3-deoxy-D-manno-octulosonic acid transferase, EC 2.4.99.13
   CMP-3-deoxy-D-manno-octulosonate + KDO-lipid IV(A) → CMP + H+ + KDO(2)-lipid IV(A)  (cytosol)
   Genes: SEED_fig_6666666_304703_peg_375

7. Endotoxin Synthesis (lauroyl transferase), EC 2.3.1.241
   Dodecanoyl-ACP (n-C12:0ACP) + KDO(2)-lipid IV(A) → Acyl carrier protein + KDO(2)-lipid IV(A) with laurate  (cytosol)
   Genes: SEED_fig_6666666_304703_peg_2487

8. UDP-N-acetylglucosamine acyltransferase, EC 2.3.1.129
   (R)-3-Hydroxytetradecanoyl-[acyl-carrier protein] + UDP-N-acetyl-D-glucosamine ⇌ Acyl carrier protein + UDP-3-O-(3-hydroxytetradecanoyl)-N-acetylglucosamine  (cytosol)
   Genes: SEED_fig_6666666_304703_peg_1185 or SEED_fig_6666666_304703_peg_1711

9. UDP-2-N-acetylglucose-2,3-diamine acyltransferase
   (R)-3-Hydroxytetradecanoyl-[acyl-carrier protein] + UDP-2-N-acetylglucose-2,3-diamine ⇌ Acyl carrier protein + H+ + UDP-3-N-(3-hydroxytetradecanoyl)-2-N-acetylglucosediamine  (cytosol)
   Genes: SEED_fig_6666666_304703_peg_1185

10. UDP-3-N-2-N-acetylglucosediamine deacetylase
   H2O + UDP-3-N-(3-hydroxytetradecanoyl)-2-N-acetylglucosediamine → Acetate + UDP-3-N-(3-hydroxytetradecanoyl)-glucose-2,3-diamine  (cytosol)

11. UDP-3-N-(3-hydroxymyristoyl)glucosediamine 2-N-acyltransferase
   (R)-3-Hydroxytetradecanoyl-[acyl-carrier protein] + UDP-3-N-(3-hydroxytetradecanoyl)-glucose-2,3-diamine → Acyl carrier protein + H+ + UDP-2,3-bis(3-hydroxytetradecanoyl)glucosediamine  (cytosol)

12. Lipid A disaccaride synthase (glucosediaminyl)
   2,3-Bis(3-hydroxytetradecanoyl)-beta-D-glucosediamine 1-phosphate + UDP-2,3-bis(3-hydroxytetradecanoyl)glucosediamine → H+ + UDP + Lipid A Disaccharide (glucosediaminyl)  (cytosol)
   Genes: SEED_fig_6666666_304703_peg_1183

13. Tetraacyldisaccharide 4'kinase (glucosediaminyl)
   ATP + Lipid A Disaccharide (glucosediaminyl) → ADP + H+ + 2,3,2'3'-Tetrakis(beta-hydroxymyristoyl)-D-glucosaminyl-1,6-beta-D-glucosediaminyl 1,4'-bisphosphate  (cytosol)
   Genes: SEED_fig_6666666_304703_peg_80

14. 3-deoxy-D-manno-octulosonic acid transferase (glucosediaminyl)
   CMP-3-deoxy-D-manno-octulosonate + 2,3,2'3'-Tetrakis(beta-hydroxymyristoyl)-D-glucosaminyl-1,6-beta-D-glucosediaminyl 1,4'-bisphosphate → CMP + H+ + KDO-lipid IV(A) (glucosediaminyl)  (cytosol)
   Genes: SEED_fig_6666666_304703_peg_375

15. 3-deoxy-D-manno-octulosonic acid transferase (glucosediaminyl)
   CMP-3-deoxy-D-manno-octulosonate + KDO-lipid IV(A) (glucosediaminyl) → CMP + H+ + KDO(2)-lipid IV(A) (glucosediaminyl)  (cytosol)
   Genes: SEED_fig_6666666_304703_peg_375

16. Endotoxin Synthesis (lauroyl transferase) (glucosediaminyl)
   Dodecanoyl-ACP (n-C12:0ACP) + KDO(2)-lipid IV(A) (glucosediaminyl) → Acyl carrier protein + KDO(2)-lipid IV(A) with laurate (glucosediaminyl)  (cytosol)
   Genes: SEED_fig_6666666_304703_peg_2487

17. Endotoxin Synthesis (myristoyl transferase) (glucosediaminyl)
   Myristoyl-ACP (n-C14:0ACP) + KDO(2)-lipid IV(A) with laurate (glucosediaminyl) → Acyl carrier protein + KDO(2)-lipid (A) (glucosediaminyl)  (cytosol)

18. Heptosyltransferase I (LPS core synthesis) (glucosediaminyl)
   ADP-L-glycero-D-manno-heptose + KDO(2)-lipid (A) (glucosediaminyl) → ADP + H+ + Heptosyl-kdo2-lipidA (glucosediaminyl)  (cytosol)

19. Heptosyltransferase II (LPS core synthesis) (glucosediaminyl)
   ADP-L-glycero-D-manno-heptose + Heptosyl-kdo2-lipidA (glucosediaminyl) → ADP + H+ + Heptosyl-heptosyl-kdo2-lipidA (glucosediaminyl)  (cytosol)
   Genes: SEED_fig_6666666_304703_peg_2162

20. Glucosyltransferase (LPS core synthesis) (glucosediamine) (glucosyl-(1->4Hep1)-heptosyl-(1->3)-heptosyl-(1->5)-kdo2-lipidA)
   UDPglucose + Heptosyl-heptosyl-kdo2-lipidA (glucosediaminyl) → H+ + UDP + Glucosyl-heptosyl-heptosyl-kdo2-lipidA (glucosediamine)  (cytosol)

21. Heptosyltransferase (LPS core synthesis) (glucosediamine) (heptosyl-(1->3Hep2)-glucosyl-(1->4Hep1)-heptosyl-(1->3)-heptosyl-(1->5)-kdo2-lipidA)
   ADP-L-glycero-D-manno-heptose + Glucosyl-heptosyl-heptosyl-kdo2-lipidA (glucosediamine) → ADP + H+ + Heptosyl-glucosyl-heptosyl-heptosyl-kdo2-lipidA (glucosediamine)  (cytosol)

22. Geobacter metallireucens modelified lipid A transport via ABC system (periplasm)
   ATP [cytosol] + H2O [cytosol] + Heptosyl-glucosyl-heptosyl-heptosyl-kdo2-lipidA (glucosediamine) [cytosol] → ADP [cytosol] + H+ [cytosol] + Phosphate [cytosol] + Heptosyl-glucosyl-heptosyl-heptosyl-kdo2-lipidA (glucosediamine) [periplasm]
   Genes: SEED_fig_6666666_304703_peg_3400

23. 4-amino-4-deoxy-L-arabinotransferase (LPS lipid A modification, periplasmic face of membrane))
   Undecaprenyl phosphate-4-amino-4-deoxy-L-arabinose + Heptosyl-glucosyl-heptosyl-heptosyl-kdo2-lipidA (glucosediamine) → Undecaprenyl phosphate + 4-Amino-4-deoxy-L-arabinose modified core oligosaccharide lipid A (G. metallireducens, variant 2)  (periplasm)

24. G. metallireducens core lipid A transport via ABC system (periplasm to extracellular)
   ATP [cytosol] + H2O [cytosol] + 4-Amino-4-deoxy-L-arabinose modified core oligosaccharide lipid A (G. metallireducens, variant 2) [periplasm] → ADP [cytosol] + H+ [cytosol] + Phosphate [cytosol] + 4-Amino-4-deoxy-L-arabinose modified core oligosaccharide lipid A (G. metallireducens, variant 2) [extracellular space]
   Genes: SEED_fig_6666666_304703_peg_138 and SEED_fig_6666666_304703_peg_139 and SEED_fig_6666666_304703_peg_2417

25. Undecaprenyl phosphate transport (cytoplasm to periplasm)
   Undecaprenyl phosphate [periplasm] → Undecaprenyl phosphate [cytosol]

26. UDP-N-2,N-3-di-(3-hydroxyacyl)glucosediamine pyrophosphatase
   H2O + UDP-2,3-bis(3-hydroxytetradecanoyl)glucosediamine → 2 H+ + UMP + 2,3-Bis(3-hydroxytetradecanoyl)-beta-D-glucosediamine 1-phosphate  (cytosol)

27. UDP-3-O-acetylglucosamine deacetylase, EC 3.5.1.108
   H2O + UDP-3-O-(3-hydroxytetradecanoyl)-N-acetylglucosamine → Acetate + UDP-3-O-(3-hydroxytetradecanoyl)-D-glucosamine  (cytosol)
   Genes: SEED_fig_6666666_304703_peg_2823

28. UDP-3-O-(3-hydroxymyristoyl)glucosamine acyltransferase, EC 2.3.1.191
   (R)-3-Hydroxytetradecanoyl-[acyl-carrier protein] + UDP-3-O-(3-hydroxytetradecanoyl)-D-glucosamine → Acyl carrier protein + H+ + UDP-2,3-bis(3-hydroxytetradecanoyl)glucosamine  (cytosol)
   Genes: SEED_fig_6666666_304703_peg_1214

29. Lipid A disaccaride synthase, EC 2.4.1.182
   2,3-Bis(3-hydroxytetradecanoyl)-beta-D-glucosaminyl 1-phosphate + UDP-2,3-bis(3-hydroxytetradecanoyl)glucosamine → H+ + Lipid A Disaccharide + UDP  (cytosol)
   Genes: SEED_fig_6666666_304703_peg_1183

30. Tetraacyldisaccharide 4'kinase, EC 2.7.1.130
   ATP + Lipid A Disaccharide → ADP + H+ + 2,3,2'3'-Tetrakis(beta-hydroxymyristoyl)-D-glucosaminyl-1,6-beta-D-glucosamine 1,4'-bisphosphate  (cytosol)
   Genes: SEED_fig_6666666_304703_peg_80

31. UDP-sugar hydrolase, EC 3.6.1.54
   H2O + UDP-2,3-bis(3-hydroxytetradecanoyl)glucosamine → 2 H+ + 2,3-Bis(3-hydroxytetradecanoyl)-beta-D-glucosaminyl 1-phosphate + UMP  (cytosol)

32. Endotoxin Synthesis (myristoyl transferase), EC 2.3.1.243
   KDO(2)-lipid IV(A) with laurate + Myristoyl-ACP (n-C14:0ACP) → Acyl carrier protein + KDO(2)-lipid (A)  (cytosol)

33. Lipid A transport via ABC system (periplasm)
   ATP [cytosol] + H2O [cytosol] + KDO(2)-lipid (A) [cytosol] → ADP [cytosol] + H+ [cytosol] + Phosphate [cytosol] + KDO(2)-lipid (A) [periplasm]
   Genes: SEED_fig_6666666_304703_peg_1235 or SEED_fig_6666666_304703_peg_1765 or SEED_fig_6666666_304703_peg_3400

34. Lipid A transport via ABC system (periplasm to extracellular)
   ATP [cytosol] + H2O [cytosol] + KDO(2)-lipid (A) [periplasm] → ADP [cytosol] + H+ [cytosol] + Phosphate [cytosol] + KDO(2)-lipid (A) [extracellular space]
   Genes: SEED_fig_6666666_304703_peg_139 or (SEED_fig_6666666_304703_peg_139 and SEED_fig_6666666_304703_peg_2418) or (SEED_fig_6666666_304703_peg_138 and SEED_fig_6666666_304703_peg_139 and SEED_fig_6666666_304703_peg_2417)

35. Phosphoethanolamine transferase (c-C16:1)
   KDO(2)-lipid (A) + Phosphatidylethanolamine (dihexadec-9enoyl, n-C16:1) → 1,2-Diacyl-sn-glycerol (dihexadec-9-enoyl, n-C16:1) + Phosphoethanolamine KDO(2)-lipid (A)  (periplasm)

36. Phosphoethanolamine lipid A transport via ABC system (periplasm to extracellular)
   ATP [cytosol] + H2O [cytosol] + Phosphoethanolamine KDO(2)-lipid (A) [periplasm] → ADP [cytosol] + H+ [cytosol] + Phosphate [cytosol] + Phosphoethanolamine KDO(2)-lipid (A) [extracellular space]
   Genes: SEED_fig_6666666_304703_peg_139 or (SEED_fig_6666666_304703_peg_139 and SEED_fig_6666666_304703_peg_2418)

37. Endotoxin Synthesis (palmitoleoyl ACP)
   Cis-hexadec-9-enoyl-[acyl-carrier protein] (n-C16:1) + KDO(2)-lipid IV(A) → Acyl carrier protein + KDO(2)-lipid IV(A) with palmitoleoyl  (cytosol)

38. Endotoxin Synthesis (myristoyl transferase)
   KDO(2)-lipid IV(A) with palmitoleoyl + Myristoyl-ACP (n-C14:0ACP) → Acyl carrier protein + Cold adapted KDO(2)-lipid (A)  (cytosol)

39. Lipid (cold) A transport via ABC system (periplasm)
   ATP [cytosol] + H2O [cytosol] + Cold adapted KDO(2)-lipid (A) [cytosol] → ADP [cytosol] + H+ [cytosol] + Phosphate [cytosol] + Cold adapted KDO(2)-lipid (A) [periplasm]
   Genes: SEED_fig_6666666_304703_peg_1235 or SEED_fig_6666666_304703_peg_1765

40. Cold lipid A transport via ABC system (periplasm to extracellular)
   ATP [cytosol] + H2O [cytosol] + Cold adapted KDO(2)-lipid (A) [periplasm] → ADP [cytosol] + H+ [cytosol] + Phosphate [cytosol] + Cold adapted KDO(2)-lipid (A) [extracellular space]
   Genes: SEED_fig_6666666_304703_peg_139 or (SEED_fig_6666666_304703_peg_139 and SEED_fig_6666666_304703_peg_2418)

41. Sedoheptulose 7-phosphate isomerase, EC 5.3.1.28
   Sedoheptulose 7-phosphate → D-Glycero-D-manno-heptose 7-phosphate  (cytosol)
   Genes: SEED_fig_6666666_304703_peg_2164

42. D-glycero-D-manno-heptose 7-phosphate kinase
   ATP + D-Glycero-D-manno-heptose 7-phosphate → ADP + D-Glycero-D-manno-heptose 1,7-bisphosphate + H+  (cytosol)
   Genes: SEED_fig_6666666_304703_peg_2163

43. D-glycero-D-manno-heptose 1,7-bisphosphate phosphatase
   D-Glycero-D-manno-heptose 1,7-bisphosphate + H2O → D-Glycero-D-manno-heptose 1-phosphate + Phosphate  (cytosol)
   Genes: SEED_fig_6666666_304703_peg_2161 or SEED_fig_6666666_304703_peg_3285

44. D-glycero-D-manno-hepose 1-phosphate adenyltransferase, EC 2.7.7.70
   ATP + D-Glycero-D-manno-heptose 1-phosphate + H+ → ADP-D-glycero-D-manno-heptose + Diphosphate  (cytosol)
   Genes: SEED_fig_6666666_304703_peg_2163

45. ADP-D-glycero-D-manno-heptose epimerase, EC 5.1.3.20
   ADP-D-glycero-D-manno-heptose → ADP-L-glycero-D-manno-heptose  (cytosol)

46. UDP-N-acetylglucosamine 3-dehydrogenase, NAD-dependent
   NAD+ + UDP-N-acetyl-D-glucosamine ⇌ H+ + NADH + UDP-2-acetamido-2-deoxy-alpha-D-ribo-hexopyranos-3-ulose  (cytosol)
   Genes: SEED_fig_6666666_304703_peg_3462

47. UDP-2-acetamido-2-deoxy-alpha-D-ribo-hexopyranos-3-ulose 3-aminotransferase
   L-Glutamate + UDP-2-acetamido-2-deoxy-alpha-D-ribo-hexopyranos-3-ulose ⇌ 2-Oxoglutarate + UDP-2-N-acetylglucose-2,3-diamine  (cytosol)
   Genes: SEED_fig_6666666_304703_peg_1538

48. UDP-4''-ketopentose:UDP-4-amino-4-deoxy-L-arabinose aminotransferase, EC 2.6.1.87
   L-Glutamate + UDP-4-keto-pyranose ⇌ 2-Oxoglutarate + Uridine 5''-diphospho-{beta}-4-deoxy-4-amino-L-arabinose  (cytosol)
   Genes: SEED_fig_6666666_304703_peg_1447

49. UDP-glucuronate C-4'' decarboxylase, EC 1.1.1.305
   NAD+ + UDP-D-glucuronate → CO2 + NADH + UDP-4-keto-pyranose  (cytosol)

50. Transport (cytoplasm to periplasm)
   Undecaprenyl phosphate-4-amino-4-deoxy-L-arabinose [cytosol] → Undecaprenyl phosphate-4-amino-4-deoxy-L-arabinose [periplasm]

Genes: SEED_fig_6666666_304703_peg_139, SEED_fig_6666666_304703_peg_2418, SEED_fig_6666666_304703_peg_2487, SEED_fig_6666666_304703_peg_3400, SEED_fig_6666666_304703_peg_138, SEED_fig_6666666_304703_peg_2417, SEED_fig_6666666_304703_peg_2163, SEED_fig_6666666_304703_peg_2161, SEED_fig_6666666_304703_peg_3285, SEED_fig_6666666_304703_peg_2162, SEED_fig_6666666_304703_peg_148, SEED_fig_6666666_304703_peg_2427, SEED_fig_6666666_304703_peg_1235, SEED_fig_6666666_304703_peg_1765, SEED_fig_6666666_304703_peg_1183, SEED_fig_6666666_304703_peg_375, SEED_fig_6666666_304703_peg_2164, SEED_fig_6666666_304703_peg_80, SEED_fig_6666666_304703_peg_1214, SEED_fig_6666666_304703_peg_3462, SEED_fig_6666666_304703_peg_1538, SEED_fig_6666666_304703_peg_1185, SEED_fig_6666666_304703_peg_1711, SEED_fig_6666666_304703_peg_1447, SEED_fig_6666666_304703_peg_2823